Generated from BioCyc Pathway/Genome Database (bernardnguyen/RetSynth): L-homomethionine biosynthesis
Organism: an organism or community that the file does not name
13 reactions and 3 genes.

reaction | equation | compartment | EC | gene rule | PMID
2-(2'-methylthio)ethylmalate hydroxymutase | 2-(2'-methylthio)ethylmalic-acid -> 3-(2'-methylthio)ethylmalate | CCO-CYTOSOL | 5.4.4.- | - | -
3-(2'-methylthio)ethylmalate oxidoreductase (decarboxylating) | 3-(2'-methylthio)ethylmalate + an oxidized electron acceptor + H+ -> 2-oxo-5-methylthiopentanoate + CO2 + a reduced electron acceptor | CCO-CYTOSOL | 1.1.1.- | - | -
RXN-2205-2-OXO-5-METHYLTHIOPENTANOIC-ACID/ARG//HOMOMETHIONINE/CPD-824.61. | 2-oxo-5-methylthiopentanoate + L-arginine <-> L-homomethionine + 5-guanidino-2-oxo-pentanoate | CCO-CYTOSOL | 2.6.1.- | AT3G49680 | -
RXN-2205-2-OXO-5-METHYLTHIOPENTANOIC-ACID/ASN//HOMOMETHIONINE/2-OXOSUCCINAMATE.70. | 2-oxo-5-methylthiopentanoate + L-asparagine <-> L-homomethionine + 2-oxosuccinamate | CCO-CYTOSOL | 2.6.1.- | AT3G49680 | -
RXN-2205-2-OXO-5-METHYLTHIOPENTANOIC-ACID/GLN//HOMOMETHIONINE/2-KETO-GLUTARAMATE.72. | 2-oxo-5-methylthiopentanoate + L-glutamine <-> L-homomethionine + 2-oxoglutaramate | CCO-CYTOSOL | 2.6.1.- | AT3G49680 | -
RXN-2205-2-OXO-5-METHYLTHIOPENTANOIC-ACID/GLT//HOMOMETHIONINE/2-KETOGLUTARATE.69. | 2-oxo-5-methylthiopentanoate + L-glutamate <-> L-homomethionine + 2-oxoglutarate | CCO-CYTOSOL | 2.6.1.- | AT3G49680 | -
RXN-2205-2-OXO-5-METHYLTHIOPENTANOIC-ACID/GLY//HOMOMETHIONINE/GLYOX.59. | 2-oxo-5-methylthiopentanoate + glycine <-> L-homomethionine + glyoxylate | CCO-CYTOSOL | 2.6.1.- | AT3G49680 | -
RXN-2205-2-OXO-5-METHYLTHIOPENTANOIC-ACID/L-ALPHA-ALANINE//HOMOMETHIONINE/PYRUVATE.74. | 2-oxo-5-methylthiopentanoate + L-alanine <-> L-homomethionine + pyruvate | CCO-CYTOSOL | 2.6.1.- | AT3G49680 | -
RXN-2205-2-OXO-5-METHYLTHIOPENTANOIC-ACID/LYS//HOMOMETHIONINE/2-KETO-6-AMINO-CAPROATE.77. | 2-oxo-5-methylthiopentanoate + L-lysine <-> L-homomethionine + 2-keto-6-aminocaproate | CCO-CYTOSOL | 2.6.1.- | AT3G49680 | -
RXN-2205-2-OXO-5-METHYLTHIOPENTANOIC-ACID/MET//HOMOMETHIONINE/CPD-479.61. | 2-oxo-5-methylthiopentanoate + L-methionine <-> L-homomethionine + 2-oxo-4-methylthiobutanoate | CCO-CYTOSOL | 2.6.1.- | AT3G49680 | -
acetyl-CoA:4-methylthio-2-oxobutanoate C-acetyltransferase(thioester-hydrolysing, carboxymethyl-forming) | 2-oxo-4-methylthiobutanoate + acetyl-CoA + H2O -> H+ + 2-(2'-methylthio)ethylmalic-acid + CoA | CCO-CYTOSOL | 2.3.3.- | (AT5G23020) or (AT5G23010) | -
RXN-2205-2-OXO-5-METHYLTHIOPENTANOIC-ACID/PHE//HOMOMETHIONINE/PHENYL-PYRUVATE.69. | 2-oxo-5-methylthiopentanoate + L-phenylalanine <-> L-homomethionine + 2-oxo-3-phenylpropanoate | CCO-CYTOSOL | 2.6.1.- | AT3G49680 | -
RXN-2205-2-OXO-5-METHYLTHIOPENTANOIC-ACID/TYR//HOMOMETHIONINE/P-HYDROXY-PHENYLPYRUVATE.78. | 2-oxo-5-methylthiopentanoate + L-tyrosine <-> L-homomethionine + 4-hydroxyphenylpyruvate | CCO-CYTOSOL | 2.6.1.- | AT3G49680 | -

Genes: AT5G23020, AT5G23010, AT3G49680